filtered-Reactions.tbl (DriesClose/Validation-PaRMMoSaHN): trehalose degradation IV
Organism: an organism or community that the file does not name
3 reactions and 2 genes.

- Phosphate + TRHL => D-Glucose + beta-D-Glucose 1-phosphate in the cytosol. alpha,alpha-Trehalose:orthophosphate beta-D-glucosyltransferase (EC 2.4.1.64), encoded by BCPNCO_13300 or BCPNCO_13775.
- Phosphate + TRHL => beta-D-Glucose + beta-D-Glucose 1-phosphate in the cytosol. alpha,alpha-Trehalose:orthophosphate beta-D-glucosyltransferase (EC 2.4.1.64), encoded by BCPNCO_13300 or BCPNCO_13775.
- Phosphate + TRHL => beta-D-Glucose 1-phosphate + ALPHA-D-GLUCOSE in the cytosol. alpha,alpha-Trehalose:orthophosphate beta-D-glucosyltransferase (EC 2.4.1.64), encoded by BCPNCO_13300 or BCPNCO_13775.